Phenylobacterium-zucineum (paromita98/RECONSTRUCTION-OF-GENOME-SCALE-METABOLIC-MODEL): D-sorbitol biosynthesis I
Organism: Phenylobacterium zucineum
4 reactions and 1 gene.

1. D-glucose-6-phosphate aldose-ketose-isomerase, EC 5.3.1.9
   D-glucose-6-phosphate <-> D-fructose-6-phosphate  (cytosol)
   Genes: NC_011144_1_327103_328590

2. beta-D-Glucose 6-phosphate ketol-isomerase, EC 5.3.1.9
   beta-D-Glucose 6-phosphate <-> D-fructose-6-phosphate  (cytosol)
   Genes: NC_011144_1_327103_328590

3. alpha-D-Glucose 6-phosphate ketol-isomerase, EC 5.3.1.9
   D-glucose-6-phosphate <-> beta-D-Glucose 6-phosphate  (cytosol)
   Genes: NC_011144_1_327103_328590

4. alpha-D-Glucose 6-phosphate ketol-isomerase, EC 5.3.1.9
   6-O-phosphonato-alpha-D-glucopyranose <-> 6-O-phosphonato-beta-D-fructofuranose  (cytosol)
   Genes: NC_011144_1_327103_328590